A KEGG organism pathway
Organism: Lacticaseibacillus paracasei Zhang (Prokaryotes > Bacteria > Bacilli > Lacticaseibacillus)
The steps and any description are KEGG's general ones. This genome's genes are matched to them by orthology.

## Reaction sequence 1
Step 1: Acetyl-[acyl-carrier protein] + Malonyl-[acyl-carrier protein] => Acetoacetyl-[acp]. Acetyl-[acyl-carrier protein] + Malonyl-[acyl-carrier protein] <=> Acetoacetyl-[acp] + CO2 + Acyl-carrier protein (R04355, EC 2.3.1.179). Catalysed by 3-oxoacyl-[acyl-carrier-protein] synthase II: LCAZH_2073.
Step 2: Acetoacetyl-[acp] => (3R)-3-Hydroxybutanoyl-[acyl-carrier protein]. (3R)-3-Hydroxybutanoyl-[acyl-carrier protein] + NADP+ <=> Acetoacetyl-[acp] + NADPH + H+ (R04533, EC 1.1.1.100). Catalysed by 3-oxoacyl-[acyl-carrier protein] reductase: LCAZH_0861, LCAZH_2017, LCAZH_2074.
Step 3: (3R)-3-Hydroxybutanoyl-[acyl-carrier protein] => But-2-enoyl-[acyl-carrier protein]. (3R)-3-Hydroxybutanoyl-[acyl-carrier protein] <=> But-2-enoyl-[acyl-carrier protein] + H2O (R04428, EC 4.2.1.59). Catalysed by 3-hydroxyacyl-[acyl-carrier-protein] dehydratase: LCAZH_2071, LCAZH_2080.
Step 4: But-2-enoyl-[acyl-carrier protein] => Butyryl-[acp]. Butyryl-[acp] + NAD+ <=> But-2-enoyl-[acyl-carrier protein] + NADH + H+ (R04429, EC 1.3.1.9). Catalysed by enoyl-[acyl-carrier protein] reductase II: LCAZH_2076.
Step 5: Butyryl-[acp] + Malonyl-[acyl-carrier protein] => 3-Oxohexanoyl-[acp]. Butyryl-[acp] + Malonyl-[acyl-carrier protein] <=> 3-Oxohexanoyl-[acp] + CO2 + Acyl-carrier protein (R04952, EC 2.3.1.179). Catalysed by 3-oxoacyl-[acyl-carrier-protein] synthase II: LCAZH_2073.
Step 6: 3-Oxohexanoyl-[acp] => (3R)-3-Hydroxyhexanoyl-[acyl-carrier protein]. (3R)-3-Hydroxyhexanoyl-[acyl-carrier protein] + NADP+ <=> 3-Oxohexanoyl-[acp] + NADPH + H+ (R04953, EC 1.1.1.100). Catalysed by 3-oxoacyl-[acyl-carrier protein] reductase: LCAZH_0861, LCAZH_2017, LCAZH_2074.
Step 7: (3R)-3-Hydroxyhexanoyl-[acyl-carrier protein] => trans-Hex-2-enoyl-[acp]. (3R)-3-Hydroxyhexanoyl-[acyl-carrier protein] <=> trans-Hex-2-enoyl-[acp] + H2O (R04954, EC 4.2.1.59). Catalysed by 3-hydroxyacyl-[acyl-carrier-protein] dehydratase: LCAZH_2071, LCAZH_2080.
Step 8: trans-Hex-2-enoyl-[acp] => Hexanoyl-[acp]. Hexanoyl-[acp] + NAD+ <=> trans-Hex-2-enoyl-[acp] + NADH + H+ (R04955, EC 1.3.1.9). Catalysed by enoyl-[acyl-carrier protein] reductase II: LCAZH_2076.
Step 9: Hexanoyl-[acp] + Malonyl-[acyl-carrier protein] => 3-Oxooctanoyl-[acp]. Hexanoyl-[acp] + Malonyl-[acyl-carrier protein] <=> 3-Oxooctanoyl-[acp] + CO2 + Acyl-carrier protein (R04957, EC 2.3.1.179). Catalysed by 3-oxoacyl-[acyl-carrier-protein] synthase II: LCAZH_2073.
Step 10: 3-Oxooctanoyl-[acp] => (3R)-3-Hydroxyoctanoyl-[acyl-carrier protein]. (3R)-3-Hydroxyoctanoyl-[acyl-carrier protein] + NADP+ <=> 3-Oxooctanoyl-[acp] + NADPH + H+ (R04536, EC 1.1.1.100). Catalysed by 3-oxoacyl-[acyl-carrier protein] reductase: LCAZH_0861, LCAZH_2017, LCAZH_2074.
Step 11: (3R)-3-Hydroxyoctanoyl-[acyl-carrier protein] => trans-Oct-2-enoyl-[acp]. (3R)-3-Hydroxyoctanoyl-[acyl-carrier protein] <=> trans-Oct-2-enoyl-[acp] + H2O (R04537, EC 4.2.1.59). Catalysed by 3-hydroxyacyl-[acyl-carrier-protein] dehydratase: LCAZH_2071, LCAZH_2080.
Step 12: trans-Oct-2-enoyl-[acp] => Octanoyl-[acp]. Octanoyl-[acp] + NAD+ <=> trans-Oct-2-enoyl-[acp] + NADH + H+ (R04958, EC 1.3.1.9). Catalysed by enoyl-[acyl-carrier protein] reductase II: LCAZH_2076.
Step 13: Octanoyl-[acp] + Malonyl-[acyl-carrier protein] => 3-Oxodecanoyl-[acp]. Octanoyl-[acp] + Malonyl-[acyl-carrier protein] <=> 3-Oxodecanoyl-[acp] + CO2 + Acyl-carrier protein (R04960, EC 2.3.1.179). Catalysed by 3-oxoacyl-[acyl-carrier-protein] synthase II: LCAZH_2073.
Step 14: 3-Oxodecanoyl-[acp] => (3R)-3-Hydroxydecanoyl-[acyl-carrier protein]. (3R)-3-Hydroxydecanoyl-[acyl-carrier protein] + NADP+ <=> 3-Oxodecanoyl-[acp] + NADPH (R04534, EC 1.1.1.100). Catalysed by 3-oxoacyl-[acyl-carrier protein] reductase: LCAZH_0861, LCAZH_2017, LCAZH_2074.
Step 15: (3R)-3-Hydroxydecanoyl-[acyl-carrier protein] => trans-Dec-2-enoyl-[acp]. (3R)-3-Hydroxydecanoyl-[acyl-carrier protein] <=> trans-Dec-2-enoyl-[acp] + H2O (R04535, EC 4.2.1.59). Catalysed by 3-hydroxyacyl-[acyl-carrier-protein] dehydratase: LCAZH_2071, LCAZH_2080.
Step 16: trans-Dec-2-enoyl-[acp] => Decanoyl-[acp]. Decanoyl-[acp] + NAD+ <=> trans-Dec-2-enoyl-[acp] + NADH + H+ (R04961, EC 1.3.1.9). Catalysed by enoyl-[acyl-carrier protein] reductase II: LCAZH_2076.
Step 17: Decanoyl-[acp] + Malonyl-[acyl-carrier protein] => 3-Oxododecanoyl-[acp]. Decanoyl-[acp] + Malonyl-[acyl-carrier protein] <=> 3-Oxododecanoyl-[acp] + CO2 + Acyl-carrier protein (R04963, EC 2.3.1.179). Catalysed by 3-oxoacyl-[acyl-carrier-protein] synthase II: LCAZH_2073.
Step 18: 3-Oxododecanoyl-[acp] => (3R)-3-Hydroxydodecanoyl-[acyl-carrier protein]. (3R)-3-Hydroxydodecanoyl-[acyl-carrier protein] + NADP+ <=> 3-Oxododecanoyl-[acp] + NADPH + H+ (R04964, EC 1.1.1.100). Catalysed by 3-oxoacyl-[acyl-carrier protein] reductase: LCAZH_0861, LCAZH_2017, LCAZH_2074.
Step 19: (3R)-3-Hydroxydodecanoyl-[acyl-carrier protein] => trans-Dodec-2-enoyl-[acp]. (3R)-3-Hydroxydodecanoyl-[acyl-carrier protein] <=> trans-Dodec-2-enoyl-[acp] + H2O (R04965, EC 4.2.1.59). Catalysed by 3-hydroxyacyl-[acyl-carrier-protein] dehydratase: LCAZH_2071, LCAZH_2080.
Step 20: trans-Dodec-2-enoyl-[acp] => Dodecanoyl-[acyl-carrier protein]. Dodecanoyl-[acyl-carrier protein] + NAD+ <=> trans-Dodec-2-enoyl-[acp] + NADH + H+ (R04724, EC 1.3.1.9). Catalysed by enoyl-[acyl-carrier protein] reductase II: LCAZH_2076.
Step 21: Dodecanoyl-[acyl-carrier protein] + Malonyl-[acyl-carrier protein] => 3-Oxotetradecanoyl-[acp]. Dodecanoyl-[acyl-carrier protein] + Malonyl-[acyl-carrier protein] <=> 3-Oxotetradecanoyl-[acp] + CO2 + Acyl-carrier protein (R04726, EC 2.3.1.179). Catalysed by 3-oxoacyl-[acyl-carrier-protein] synthase II: LCAZH_2073.
Step 22: 3-Oxotetradecanoyl-[acp] => (3R)-3-Hydroxytetradecanoyl-[acyl-carrier protein]. (3R)-3-Hydroxytetradecanoyl-[acyl-carrier protein] + NADP+ <=> 3-Oxotetradecanoyl-[acp] + NADPH + H+ (R04566, EC 1.1.1.100). Catalysed by 3-oxoacyl-[acyl-carrier protein] reductase: LCAZH_0861, LCAZH_2017, LCAZH_2074.
Step 23: (3R)-3-Hydroxytetradecanoyl-[acyl-carrier protein] => trans-Tetradec-2-enoyl-[acp]. (3R)-3-Hydroxytetradecanoyl-[acyl-carrier protein] <=> trans-Tetradec-2-enoyl-[acp] + H2O (R04568, EC 4.2.1.59). Catalysed by 3-hydroxyacyl-[acyl-carrier-protein] dehydratase: LCAZH_2071, LCAZH_2080.
Step 24: trans-Tetradec-2-enoyl-[acp] => Tetradecanoyl-[acp]. Tetradecanoyl-[acp] + NAD+ <=> trans-Tetradec-2-enoyl-[acp] + NADH + H+ (R04966, EC 1.3.1.9). Catalysed by enoyl-[acyl-carrier protein] reductase II: LCAZH_2076.
Step 25: Tetradecanoyl-[acp] + Malonyl-[acyl-carrier protein] => 3-Oxohexadecanoyl-[acp]. Tetradecanoyl-[acp] + Malonyl-[acyl-carrier protein] <=> 3-Oxohexadecanoyl-[acp] + CO2 + Acyl-carrier protein (R04968, EC 2.3.1.179). Catalysed by 3-oxoacyl-[acyl-carrier-protein] synthase II: LCAZH_2073.
Step 26: 3-Oxohexadecanoyl-[acp] => (3R)-3-Hydroxypalmitoyl-[acyl-carrier protein]. (3R)-3-Hydroxypalmitoyl-[acyl-carrier protein] + NADP+ <=> 3-Oxohexadecanoyl-[acp] + NADPH + H+ (R04543, EC 1.1.1.100). Catalysed by 3-oxoacyl-[acyl-carrier protein] reductase: LCAZH_0861, LCAZH_2017, LCAZH_2074.
Step 27: (3R)-3-Hydroxypalmitoyl-[acyl-carrier protein] => trans-Hexadec-2-enoyl-[acp]. (3R)-3-Hydroxypalmitoyl-[acyl-carrier protein] <=> trans-Hexadec-2-enoyl-[acp] + H2O (R04544, EC 4.2.1.59). Catalysed by 3-hydroxyacyl-[acyl-carrier-protein] dehydratase: LCAZH_2071, LCAZH_2080.
Step 28: trans-Hexadec-2-enoyl-[acp] => Hexadecanoyl-[acp]. Hexadecanoyl-[acp] + NAD+ <=> trans-Hexadec-2-enoyl-[acp] + NADH + H+ (R04969, EC 1.3.1.9). Catalysed by enoyl-[acyl-carrier protein] reductase II: LCAZH_2076.

## Reaction sequence 2 (genes listed for only part of it)
Step 1: Acetyl-CoA => Malonyl-CoA. ATP + Acetyl-CoA + HCO3- <=> ADP + Orthophosphate + Malonyl-CoA (R00742, EC 6.4.1.2). Catalysed by acetyl-CoA carboxylase, biotin carboxylase subunit: LCAZH_2070; acetyl-CoA carboxylase carboxyl transferase subunit alpha: LCAZH_2068; acetyl-CoA carboxylase carboxyl transferase subunit beta: LCAZH_2069; acetyl-CoA carboxylase biotin carboxyl carrier protein: LCAZH_2072.
Step 2: Malonyl-CoA => Malonyl-[acyl-carrier protein]. Malonyl-CoA + Acyl-carrier protein <=> CoA + Malonyl-[acyl-carrier protein] (R01626, EC 2.3.1.39). Catalysed by [acyl-carrier-protein] S-malonyltransferase: LCAZH_2075.
Step 3: From the substrate of step 1: Acetyl-CoA => Acetyl-[acyl-carrier protein]. Reaction R01624. No gene is listed for this step.
Step 4: Acetyl-[acyl-carrier protein] + Malonyl-[acyl-carrier protein] => Acetoacetyl-[acp]. Reaction R04355 (LCAZH_2073), as in step 1 of reaction sequence 1.
* Alternative to steps 3-4: Acetyl-CoA + Malonyl-[acyl-carrier protein] => Acetoacetyl-[acp]. Acetyl-CoA + Malonyl-[acyl-carrier protein] <=> Acetoacetyl-[acp] + CoA + CO2 (R10707, EC 2.3.1.180). Catalysed by 3-oxoacyl-[acyl-carrier-protein] synthase III: LCAZH_2078.

## Further reactions
* 3-Oxohexanoyl-CoA <=> Butanoyl-CoA + Acetyl-CoA. Acetyl-CoA + Butanoyl-CoA <=> CoA + 3-Oxohexanoyl-CoA (R01177, EC 2.3.1.9). Catalysed by acetyl-CoA C-acetyltransferase: LCAZH_1778.
* Acetoacetyl-CoA <=> Acetyl-CoA. 2 Acetyl-CoA <=> CoA + Acetoacetyl-CoA (R00238, EC 2.3.1.9). Catalysed by acetyl-CoA C-acetyltransferase: LCAZH_1778.
* Hexadecanoyl-[acp] => 3-Oxostearoyl-[acp]. Hexadecanoyl-[acp] + Malonyl-[acyl-carrier protein] <=> 3-Oxostearoyl-[acp] + Acyl-carrier protein + CO2 (R07762, EC 2.3.1.179). Catalysed by 3-oxoacyl-[acyl-carrier-protein] synthase II: LCAZH_2073.
* 3-Oxostearoyl-[acp] => (3R)-3-Hydroxyoctadecanoyl-[acyl-carrier protein]. 3-Oxostearoyl-[acp] + NADPH + H+ <=> (3R)-3-Hydroxyoctadecanoyl-[acyl-carrier protein] + NADP+ (R07763, EC 1.1.1.100). Catalysed by 3-oxoacyl-[acyl-carrier protein] reductase: LCAZH_0861, LCAZH_2017, LCAZH_2074.
* (3R)-3-Hydroxyoctadecanoyl-[acyl-carrier protein] => (2E)-Octadecenoyl-[acp]. (3R)-3-Hydroxyoctadecanoyl-[acyl-carrier protein] <=> (2E)-Octadecenoyl-[acp] + H2O (R07764, EC 2.3.1.-, 4.2.1.-). Catalysed by 3-hydroxyacyl-[acyl-carrier-protein] dehydratase: LCAZH_2071, LCAZH_2080.
* (2E)-Octadecenoyl-[acp] => Octadecanoyl-[acyl-carrier protein]. (2E)-Octadecenoyl-[acp] + NADH + H+ <=> Octadecanoyl-[acyl-carrier protein] + NAD+ (R07765, EC 1.3.1.9). Catalysed by enoyl-[acyl-carrier protein] reductase II: LCAZH_2076.

Name of this pathway: Fatty acid metabolism - Lacticaseibacillus paracasei Zhang
KEGG pathway lcz01212
Class: Pathway map

## Modules complete in this genome
* Fatty acid biosynthesis, initiation (M00082)
* Fatty acid biosynthesis, elongation (M00083)
